Purine synthesis in an organism or community that the file does not name
Subsystem of Leaf272 (apachecolab/GEM-Generation-Pipeline), a genome-scale metabolic model of an organism or community that the file does not name. It holds 14 reactions and 12 genes.

1. Adenosine kinase (ADNK3)
   Adenosine + GTP => AMP + GDP + H+  (cytosol)
   Genes: WP_055965681.1

2. Adenosine kinase (ADNK4)
   Adenosine + DGTP => AMP + DGDP + H+  (cytosol)
   Genes: WP_055965681.1

3. Adenylsuccinate lyase (ADSL1r), EC 4.3.2.2
   N6-(1,2-Dicarboxyethyl)-AMP <=> AMP + Fumarate  (cytosol)
   Genes: WP_056573082.1

4. Adenylosuccinate lyase (ADSL2r), EC 4.3.2.2
   (S)-2-[5-Amino-1-(5-phospho-D-ribosyl)imidazole-4-carboxamido]succinate <=> 5-Amino-1-(5-Phospho-D-ribosyl)imidazole-4-carboxamide + Fumarate  (cytosol)
   Genes: WP_056573082.1

5. Phosphoribosylaminoimidazolecarboxamide formyltransferase (AICART), EC 2.1.2.3
   10-Formyltetrahydrofolate + 5-Amino-1-(5-Phospho-D-ribosyl)imidazole-4-carboxamide <=> 5-Formamido-1-(5-phospho-D-ribosyl)imidazole-4-carboxamide + 5,6,7,8-Tetrahydrofolate  (cytosol)
   Genes: WP_055969365.1

6. IMP cyclohydrolase (IMPC), EC 2.1.2.3, 3.5.4.10
   H_2O + IMP <=> 5-Formamido-1-(5-phospho-D-ribosyl)imidazole-4-carboxamide  (cytosol)
   Genes: WP_055969365.1

7. Phosphoribosylglycinamide formyltransferase (GARFT), EC 2.1.2.2
   10-Formyltetrahydrofolate + N1-(5-Phospho-D-ribosyl)glycinamide <=> N2-Formyl-N1-(5-phospho-D-ribosyl)glycinamide + H+ + 5,6,7,8-Tetrahydrofolate  (cytosol)
   Genes: WP_055969366.1

8. Phosphoribosylformylglycinamidine synthase (PRFGS), EC 6.3.5.3
   ATP + N2-Formyl-N1-(5-phospho-D-ribosyl)glycinamide + L-Glutamine + H_2O => ADP + 2-(Formamido)-N1-(5-phospho-D-ribosyl)acetamidine + L-Glutamate + 2 H+ + Phosphate  (cytosol)
   Genes: WP_055969451.1 or WP_056573471.1

9. Phosphoribosylaminoimidazole synthase (PRAIS), EC 6.3.3.1
   ATP + 2-(Formamido)-N1-(5-phospho-D-ribosyl)acetamidine => ADP + 5-amino-1-(5-phospho-D-ribosyl)imidazole + H+ + Phosphate  (cytosol)
   Genes: WP_056573455.1

10. Phosphoribosylaminoimidazole carboxylase (AIRCr), EC 4.1.1.21
   5-amino-1-(5-phospho-D-ribosyl)imidazole + CO_2 <=> 5-amino-1-(5-phospho-D-ribosyl)imidazole-4-carboxylate + H+  (cytosol)
   Genes: WP_156366870.1 or (WP_055968927.1 and WP_200914436.1)

11. Phosphoribosylaminoimidazolesuccinocarboxamide synthase (PRASCSi), EC 6.3.2.6
   5-amino-1-(5-phospho-D-ribosyl)imidazole-4-carboxylate + L-Aspartate + ATP => (S)-2-[5-Amino-1-(5-phospho-D-ribosyl)imidazole-4-carboxamido]succinate + ADP + H+ + Phosphate  (cytosol)

12. Phosphoribosylformylglycinamidine synthase (PRFGS_1), EC 6.3.5.3
   ATP + N2-Formyl-N1-(5-phospho-D-ribosyl)glycinamide + L-Glutamine + H_2O => ADP + 2-(Formamido)-N1-(5-phospho-D-ribosyl)acetamidine + L-Glutamate + 2 H+ + Phosphate  (cytosol)
   Genes: WP_055969451.1

13. Glutamine phosphoribosyldiphosphate amidotransferase (GLUPRT), EC 2.4.2.14
   L-Glutamine + H_2O + 5-Phospho-alpha-D-ribose 1-diphosphate => L-Glutamate + Diphosphate + 5-Phospho-beta-D-ribosylamine  (cytosol)
   Genes: WP_235497354.1

14. Phosphoribosylglycinamide synthase (PRAGSr), EC 6.3.4.13
   ATP + Glycine + 5-Phospho-beta-D-ribosylamine <=> ADP + N1-(5-Phospho-D-ribosyl)glycinamide + H+ + Phosphate  (cytosol)
   Genes: WP_056573079.1